One subsystem of EMBL GEMs Coxiella like endosymbiont CRt, a genome-scale metabolic model of Coxiella like endosymbiont CRt: 123 reactions and 10 genes.
The model file names no subsystems; reactions are grouped by the subsystem or pathway that their identifiers have in BiGG, VMH, KEGG or MetaCyc, so a group may be only a fragment of its pathway.

1. Acyl-(acyl carrier protein):phosphate acyltransferase (C12:0)
   Dodecanoyl-ACP (n-C12:0ACP) + H+ + Phosphate -> Acyl carrier protein + Dodecanoly-phosphate (n-C12:0)  (cytosol)
   Genes: WP_048875138.1 and WP_048875142.1

2. Acyl-phosphate:glycerol-3-phosphate acyltransferase (C12:0)
   Dodecanoly-phosphate (n-C12:0) + Glycerol 3-phosphate -> 1-dodecanoyl-sn-glycerol 3-phosphate + H+ + Phosphate  (cytosol)
   Genes: WP_048875204.1

3. 1-tetradecanoyl-sn-glycerol 3-phosphate O-acyltransferase (n-C12:0), EC 2.3.1.51
   1-dodecanoyl-sn-glycerol 3-phosphate + Dodecanoyl-ACP (n-C12:0ACP) -> Acyl carrier protein + 1,2-didodecanoyl-sn-glycerol 3-phosphate  (cytosol)

4. CDP-diacylglycerol synthetase (n-C12:0), EC 2.7.7.41
   CTP + H+ + 1,2-didodecanoyl-sn-glycerol 3-phosphate -> CDP-1,2-didodecanoylglycerol + Diphosphate  (cytosol)
   Genes: WP_048875019.1

5. Phosphatidylglycerol synthase (n-C12:0), EC 2.7.8.5
   CDP-1,2-didodecanoylglycerol + Glycerol 3-phosphate -> CMP + H+ + Phosphatidylglycerophosphate (didodecanoyl, n-C12:0)  (cytosol)
   Genes: WP_048875220.1

6. Phosphatidylglycerol phosphate phosphatase (n-C14:0), EC 3.1.3.27
   H2O + Phosphatidylglycerophosphate (didodecanoyl, n-C12:0) -> Phosphatidylglycerol (didodecanoyl, n-C12:0) + Phosphate  (cytosol)
   Genes: WP_048875004.1

7. Phosphatidylserine syntase (n-C12:0), EC 2.7.8.8
   CDP-1,2-didodecanoylglycerol + L-Serine -> CMP + H+ + Phosphatidylserine (didodecanoyl, n-C12:0)  (cytosol)
   Genes: WP_048875649.1

8. Phosphatidylserine decarboxylase (n-C12:0), EC 4.1.1.65
   H+ + Phosphatidylserine (didodecanoyl, n-C12:0) -> CO2 + Phosphatidylethanolamine (didodecanoyl, n-C12:0)  (cytosol)
   Genes: WP_048874803.1

9. Acyl-(acyl carrier protein):phosphate acyltransferase (C14:0)
   H+ + Myristoyl-ACP (n-C14:0ACP) + Phosphate -> Acyl carrier protein + Tetradecanoyl-phosphate (n-C14:0)  (cytosol)
   Genes: WP_048875138.1 and WP_048875142.1

10. Acyl-phosphate:glycerol-3-phosphate acyltransferase (C14:0)
   Glycerol 3-phosphate + Tetradecanoyl-phosphate (n-C14:0) -> 1-tetradecanoyl-sn-glycerol 3-phosphate + H+ + Phosphate  (cytosol)
   Genes: WP_048875204.1

11. 1-tetradecanoyl-sn-glycerol 3-phosphate O-acyltransferase (n-C14:0), EC 2.3.1.51
   1-tetradecanoyl-sn-glycerol 3-phosphate + Myristoyl-ACP (n-C14:0ACP) -> Acyl carrier protein + 1,2-ditetradecanoyl-sn-glycerol 3-phosphate  (cytosol)

12. CDP-diacylglycerol synthetase (n-C14:0), EC 2.7.7.41
   CTP + H+ + 1,2-ditetradecanoyl-sn-glycerol 3-phosphate -> CDP-1,2-ditetradecanoylglycerol + Diphosphate  (cytosol)
   Genes: WP_048875019.1

13. Phosphatidylglycerol synthase (n-C14:0)
   CDP-1,2-ditetradecanoylglycerol + Glycerol 3-phosphate -> CMP + H+ + Phosphatidylglycerophosphate (ditetradecanoyl, n-C14:0)  (cytosol)
   Genes: WP_048875220.1

14. Phosphatidylglycerol phosphate phosphatase (n-C14:0)
   H2O + Phosphatidylglycerophosphate (ditetradecanoyl, n-C14:0) -> Phosphatidylglycerol (ditetradecanoyl, n-C14:0) + Phosphate  (cytosol)
   Genes: WP_048875004.1

15. Phosphatidylserine syntase (n-C14:0)
   CDP-1,2-ditetradecanoylglycerol + L-Serine -> CMP + H+ + Phosphatidylserine (ditetradecanoyl, n-C14:0)  (cytosol)

16. Phosphatidylserine decarboxylase (n-C14:0)
   H+ + Phosphatidylserine (ditetradecanoyl, n-C14:0) -> CO2 + Phosphatidylethanolamine (ditetradecanoyl, n-C14:0)  (cytosol)
   Genes: WP_048874803.1

17. Acyl-(acyl carrier protein):phosphate acyltransferase (C14:1)
   H+ + Phosphate + Cis-tetradec-7-enoyl-[acyl-carrier protein] (n-C14:1) -> Acyl carrier protein + Tetradecanoyl-phosphate (n-C14:1)  (cytosol)
   Genes: WP_048875138.1 and WP_048875142.1

18. Acyl-phosphate:glycerol-3-phosphate acyltransferase (C14:1)
   Glycerol 3-phosphate + Tetradecanoyl-phosphate (n-C14:1) -> 1-tetradec-7-enoyl-sn-glycerol 3-phosphate + H+ + Phosphate  (cytosol)
   Genes: WP_048875204.1

19. 1-tetradec-7-enoyl-sn-glycerol 3-phosphate O-acyltransferase (n-C14:1), EC 2.3.1.51
   1-tetradec-7-enoyl-sn-glycerol 3-phosphate + Cis-tetradec-7-enoyl-[acyl-carrier protein] (n-C14:1) -> Acyl carrier protein + 1,2-ditetradec-7-enoyl-sn-glycerol 3-phosphate  (cytosol)

20. CDP-diacylglycerol synthetase (n-C14:1), EC 2.7.7.41
   CTP + H+ + 1,2-ditetradec-7-enoyl-sn-glycerol 3-phosphate -> CDP-1,2-ditetradec-7-enoylglycerol + Diphosphate  (cytosol)
   Genes: WP_048875019.1

21. Phosphatidylglycerol synthase (n-C14:1)
   CDP-1,2-ditetradec-7-enoylglycerol + Glycerol 3-phosphate -> CMP + H+ + Phosphatidylglycerophosphate (ditetradec-7-enoyl, n-C14:1)  (cytosol)
   Genes: WP_048875220.1

22. Phosphatidylglycerol phosphate phosphatase (n-C14:1)
   H2O + Phosphatidylglycerophosphate (ditetradec-7-enoyl, n-C14:1) -> Phosphatidylglycerol (ditetradec-7-enoyl, n-C14:1) + Phosphate  (cytosol)
   Genes: WP_048875004.1

23. Phosphatidylserine syntase (n-C14:1)
   CDP-1,2-ditetradec-7-enoylglycerol + L-Serine -> CMP + H+ + Phosphatidylserine (ditetradec-7-enoyl, n-C14:1)  (cytosol)

24. Phosphatidylserine decarboxylase (n-C14:1)
   H+ + Phosphatidylserine (ditetradec-7-enoyl, n-C14:1) -> CO2 + Phosphatidylethanolamine (ditetradec-7-enoyl, n-C14:1)  (cytosol)
   Genes: WP_048874803.1

25. Acyl-(acyl carrier protein):phosphate acyltransferase (C16:0)
   H+ + Palmitoyl-ACP (n-C16:0ACP) + Phosphate -> Acyl carrier protein + Hexadecanoyl-phosphate (n-C16:0)  (cytosol)
   Genes: WP_048875138.1 and WP_048875142.1

26. Acyl-phosphate:glycerol-3-phosphate acyltransferase (C16:0)
   Glycerol 3-phosphate + Hexadecanoyl-phosphate (n-C16:0) -> 1-hexadecanoyl-sn-glycerol 3-phosphate + H+ + Phosphate  (cytosol)
   Genes: WP_048875204.1

27. 1-hexadecanoyl-sn-glycerol 3-phosphate O-acyltransferase (n-C16:0), EC 2.3.1.51
   1-hexadecanoyl-sn-glycerol 3-phosphate + Palmitoyl-ACP (n-C16:0ACP) -> Acyl carrier protein + 1,2-dihexadecanoyl-sn-glycerol 3-phosphate  (cytosol)

28. CDP-diacylglycerol synthetase (n-C16:0), EC 2.7.7.41
   CTP + H+ + 1,2-dihexadecanoyl-sn-glycerol 3-phosphate -> CDP-1,2-dihexadecanoylglycerol + Diphosphate  (cytosol)
   Genes: WP_048875019.1

29. Phosphatidylglycerol synthase (n-C16:0), EC 2.7.8.5
   CDP-1,2-dihexadecanoylglycerol + Glycerol 3-phosphate -> CMP + H+ + Phosphatidylglycerophosphate (dihexadecanoyl, n-C16:0)  (cytosol)
   Genes: WP_048875220.1

30. Phosphatidylglycerol phosphate phosphatase (n-C16:0), EC 3.1.3.27
   H2O + Phosphatidylglycerophosphate (dihexadecanoyl, n-C16:0) -> Phosphatidylglycerol (dihexadecanoyl, n-C16:0) + Phosphate  (cytosol)
   Genes: WP_048875004.1

31. Phosphatidylserine syntase (n-C16:0), EC 2.7.8.8
   CDP-1,2-dihexadecanoylglycerol + L-Serine -> CMP + H+ + Phosphatidylserine (dihexadecanoyl, n-C16:0)  (cytosol)
   Genes: WP_048875649.1

32. Phosphatidylserine decarboxylase (n-C16:0), EC 4.1.1.65
   H+ + Phosphatidylserine (dihexadecanoyl, n-C16:0) -> CO2 + Phosphatidylethanolamine (dihexadecanoyl, n-C16:0)  (cytosol)
   Genes: WP_048874803.1

33. Acyl-(acyl carrier protein):phosphate acyltransferase (C16:1)
   H+ + Cis-hexadec-9-enoyl-[acyl-carrier protein] (n-C16:1) + Phosphate -> Acyl carrier protein + Hexadecanoyl-phosphate (n-C16:1)  (cytosol)
   Genes: WP_048875138.1 and WP_048875142.1

34. Acyl-phosphate:glycerol-3-phosphate acyltransferase (C16:1)
   Glycerol 3-phosphate + Hexadecanoyl-phosphate (n-C16:1) -> 1-hexadec-9-enoyl-sn-glycerol 3-phosphate + H+ + Phosphate  (cytosol)
   Genes: WP_048875204.1

35. 1-hexadec-7-enoyl-sn-glycerol 3-phosphate O-acyltransferase (n-C16:1), EC 2.3.1.51
   1-hexadec-9-enoyl-sn-glycerol 3-phosphate + Cis-hexadec-9-enoyl-[acyl-carrier protein] (n-C16:1) -> Acyl carrier protein + 1,2-dihexadec-9-enoyl-sn-glycerol 3-phosphate  (cytosol)

36. CDP-diacylglycerol synthetase (n-C16:1), EC 2.7.7.41
   CTP + H+ + 1,2-dihexadec-9-enoyl-sn-glycerol 3-phosphate -> CDP-1,2-dihexadec-9-enoylglycerol + Diphosphate  (cytosol)
   Genes: WP_048875019.1

37. Phosphatidylglycerol synthase (n-C16:1), EC 2.7.8.5
   CDP-1,2-dihexadec-9-enoylglycerol + Glycerol 3-phosphate -> CMP + H+ + Phosphatidylglycerophosphate (dihexadec-9-enoyl, n-C16:1)  (cytosol)
   Genes: WP_048875220.1

38. Phosphatidylglycerol phosphate phosphatase (n-C16:1), EC 3.1.3.27
   H2O + Phosphatidylglycerophosphate (dihexadec-9-enoyl, n-C16:1) -> Phosphatidylglycerol (dihexadec-9-enoyl, n-C16:1) + Phosphate  (cytosol)
   Genes: WP_048875004.1

39. Phosphatidylserine syntase (n-C16:1), EC 2.7.8.8
   CDP-1,2-dihexadec-9-enoylglycerol + L-Serine -> CMP + H+ + Phosphatidylserine (dihexadec-9-enoyl, n-C16:1)  (cytosol)
   Genes: WP_048875649.1

40. Phosphatidylserine decarboxylase (n-C16:1), EC 4.1.1.65
   H+ + Phosphatidylserine (dihexadec-9-enoyl, n-C16:1) -> CO2 + Phosphatidylethanolamine (dihexadec-9enoyl, n-C16:1)  (cytosol)
   Genes: WP_048874803.1

41. Acyl-(acyl carrier protein):phosphate acyltransferase (C18:0)
   H+ + Octadecanoyl-ACP (n-C18:0ACP) + Phosphate -> Acyl carrier protein + Octadecanoyl-phosphate (n-C18:0)  (cytosol)
   Genes: WP_048875138.1 and WP_048875142.1

42. Acyl-phosphate:glycerol-3-phosphate acyltransferase (C18:0)
   Glycerol 3-phosphate + Octadecanoyl-phosphate (n-C18:0) -> 1-octadecanoyl-sn-glycerol 3-phosphate + H+ + Phosphate  (cytosol)
   Genes: WP_048875204.1

43. 1-octadecanoyl-sn-glycerol 3-phosphate O-acyltransferase (n-C18:0), EC 2.3.1.51
   1-octadecanoyl-sn-glycerol 3-phosphate + Octadecanoyl-ACP (n-C18:0ACP) -> Acyl carrier protein + 1,2-dioctadecanoyl-sn-glycerol 3-phosphate  (cytosol)

44. CDP-diacylglycerol synthetase (n-C18:0), EC 2.7.7.41
   CTP + H+ + 1,2-dioctadecanoyl-sn-glycerol 3-phosphate -> CDP-1,2-dioctadecanoylglycerol + Diphosphate  (cytosol)
   Genes: WP_048875019.1

45. Phosphatidylglycerol synthase (n-C18:0), EC 2.7.8.5
   CDP-1,2-dioctadecanoylglycerol + Glycerol 3-phosphate -> CMP + H+ + Phosphatidylglycerophosphate (dioctadecanoyl, n-C18:0)  (cytosol)
   Genes: WP_048875220.1

46. Phosphatidylglycerol phosphate phosphatase (n-C18:0), EC 3.1.3.27
   H2O + Phosphatidylglycerophosphate (dioctadecanoyl, n-C18:0) -> Phosphatidylglycerol (dioctadecanoyl, n-C18:0) + Phosphate  (cytosol)
   Genes: WP_048875004.1

47. Phosphatidylserine syntase (n-C18:0), EC 2.7.8.8
   CDP-1,2-dioctadecanoylglycerol + L-Serine -> CMP + H+ + Phosphatidylserine (dioctadecanoyl, n-C18:0)  (cytosol)
   Genes: WP_048875649.1

48. Phosphatidylserine decarboxylase (n-C18:0), EC 4.1.1.65
   H+ + Phosphatidylserine (dioctadecanoyl, n-C18:0) -> CO2 + Phosphatidylethanolamine (dioctadecanoyl, n-C18:0)  (cytosol)
   Genes: WP_048874803.1

49. Acyl-(acyl carrier protein):phosphate acyltransferase (C18:1)
   H+ + Cis-octadec-11-enoyl-[acyl-carrier protein] (n-C18:1) + Phosphate -> Acyl carrier protein + Octadecanoyl-phosphate (n-C18:1)  (cytosol)
   Genes: WP_048875138.1 and WP_048875142.1

50. Acyl-phosphate:glycerol-3-phosphate acyltransferase (C18:1)
   Glycerol 3-phosphate + Octadecanoyl-phosphate (n-C18:1) -> 1-octadec-11-enoyl-sn-glycerol 3-phosphate + H+ + Phosphate  (cytosol)
   Genes: WP_048875204.1

51. 1-octadec-7-enoyl-sn-glycerol 3-phosphate O-acyltransferase (n-C18:1), EC 2.3.1.51
   1-octadec-11-enoyl-sn-glycerol 3-phosphate + Cis-octadec-11-enoyl-[acyl-carrier protein] (n-C18:1) -> Acyl carrier protein + 1,2-dioctadec-11-enoyl-sn-glycerol 3-phosphate  (cytosol)

52. CDP-diacylglycerol synthetase (n-C18:1), EC 2.7.7.41
   CTP + H+ + 1,2-dioctadec-11-enoyl-sn-glycerol 3-phosphate -> CDP-1,2-dioctadec-11-enoylglycerol + Diphosphate  (cytosol)
   Genes: WP_048875019.1

53. Phosphatidylglycerol synthase (n-C18:1), EC 2.7.8.5
   CDP-1,2-dioctadec-11-enoylglycerol + Glycerol 3-phosphate -> CMP + H+ + Phosphatidylglycerophosphate (dioctadec-11-enoyl, n-C18:1)  (cytosol)
   Genes: WP_048875220.1

54. Phosphatidylglycerol phosphate phosphatase (n-C18:1), EC 3.1.3.27
   H2O + Phosphatidylglycerophosphate (dioctadec-11-enoyl, n-C18:1) -> Phosphatidylglycerol (dioctadec-11-enoyl, n-C18:1) + Phosphate  (cytosol)
   Genes: WP_048875004.1

55. Phosphatidylserine syntase (n-C18:1), EC 2.7.8.8
   CDP-1,2-dioctadec-11-enoylglycerol + L-Serine -> CMP + H+ + Phosphatidylserine (dioctadec-11-enoyl, n-C18:1)  (cytosol)
   Genes: WP_048875649.1

56. Phosphatidylserine decarboxylase (n-C18:1), EC 4.1.1.65
   H+ + Phosphatidylserine (dioctadec-11-enoyl, n-C18:1) -> CO2 + Phosphatidylethanolamine (dioctadec-11-enoyl, n-C18:1)  (cytosol)
   Genes: WP_048874803.1

57. Diacylglycerol kinase (n-C14:1)
   1,2-Diacyl-sn-glycerol (ditetradec-7-enoyl, n-C14:1) + ATP -> ADP + H+ + 1,2-ditetradec-7-enoyl-sn-glycerol 3-phosphate  (cytosol)

58. Diacylglycerol kinase (n-C16:1)
   1,2-Diacyl-sn-glycerol (dihexadec-9-enoyl, n-C16:1) + ATP -> ADP + H+ + 1,2-dihexadec-9-enoyl-sn-glycerol 3-phosphate  (cytosol)

59. Diacylglycerol kinase (n-C18:1)
   1,2-Diacyl-sn-glycerol (dioctadec-11-enoyl, n-C18:1) + ATP -> ADP + H+ + 1,2-dioctadec-11-enoyl-sn-glycerol 3-phosphate  (cytosol)

60. Glycerol-3-phosphate dehydrogenase (NADP), EC 1.1.1.94
   Dihydroxyacetone phosphate + H+ + NADPH -> Glycerol 3-phosphate + NADP+  (cytosol)
   Genes: WP_048874946.1

61. Lysophospholipase L2 (2-acylglycerophosphoethanolamine, n-C14:1)
   2-Acyl-sn-glycero-3-phosphoethanolamine (n-C14:1) + H2O -> Sn-Glycero-3-phosphoethanolamine + H+ + Tetradecenoate (n-C14:1)  (cytosol)

62. Glycerophosphodiester phosphodiesterase (Glycerophosphoethanolamine), EC 3.1.4.46
   Sn-Glycero-3-phosphoethanolamine + H2O -> Ethanolamine + Glycerol 3-phosphate + H+  (cytosol)

63. Phosphatidylglycerol phosphate phosphatase (periplasm, n-C14:0), EC 3.1.3.27
   H2O + Phosphatidylglycerophosphate (didodecanoyl, n-C12:0) -> Phosphatidylglycerol (didodecanoyl, n-C12:0) + Phosphate  (periplasm)
   Genes: WP_048875004.1

64. Cardiolipin synthase (periplasmic, n-C12:0)
   2 Phosphatidylglycerol (didodecanoyl, n-C12:0) <-> Cardiolipin (tetradodecanoyl, n-C12:0) + Glycerol  (periplasm)
   Genes: WP_048875651.1

65. Cardiolipin hydrolase (periplasm, n-C12:0)
   Cardiolipin (tetradodecanoyl, n-C12:0) + H2O -> H+ + 1,2-didodecanoyl-sn-glycerol 3-phosphate + Phosphatidylglycerol (didodecanoyl, n-C12:0)  (periplasm)

66. Phospholipase A2 (phosphatidate, n-C12:0) (periplasm), EC 3.1.1.4
   H2O + 1,2-didodecanoyl-sn-glycerol 3-phosphate -> 1-dodecanoyl-sn-glycerol 3-phosphate + Dodecanoate (n-C12:0) + H+  (periplasm)

67. Lysophospholipase L1 (2-acylglycerophosphotidate, n-C12:0) (periplasm), EC 3.1.1.5
   1-dodecanoyl-sn-glycerol 3-phosphate + H2O -> Dodecanoate (n-C12:0) + Glycerol 3-phosphate + H+  (periplasm)

68. Phospholipase A2 (phosphatidylglycerol, n-C12:0) (periplasm)
   H2O + Phosphatidylglycerol (didodecanoyl, n-C12:0) -> 1-Acyl-sn-glycero-3-phosphoglycerol (n-C12:0) + Dodecanoate (n-C12:0) + H+  (periplasm)

69. Lysophospholipase L1 (2-acylglycerophosphoglycerol, n-C12:0) (periplasm)
   1-Acyl-sn-glycero-3-phosphoglycerol (n-C12:0) + H2O -> Dodecanoate (n-C12:0) + Glycerophosphoglycerol + H+  (periplasm)

70. Cardiolipin synthase (periplasmic, n-C14:0)
   2 Phosphatidylglycerol (ditetradecanoyl, n-C14:0) <-> Cardiolipin (tetratetradecanoyl, n-C14:0) + Glycerol  (periplasm)
   Genes: WP_048875651.1

71. Cardiolipin hydrolase (periplasm, n-C14:0)
   Cardiolipin (tetratetradecanoyl, n-C14:0) + H2O -> H+ + 1,2-ditetradecanoyl-sn-glycerol 3-phosphate + Phosphatidylglycerol (ditetradecanoyl, n-C14:0)  (periplasm)

72. Phospholipase A2 (phosphatidate, n-C14:0) (periplasm), EC 3.1.1.4
   H2O + 1,2-ditetradecanoyl-sn-glycerol 3-phosphate -> 1-tetradecanoyl-sn-glycerol 3-phosphate + H+ + Tetradecanoate (n-C14:0)  (periplasm)

73. Lysophospholipase L1 (2-acylglycerophosphotidate, n-C14:0) (periplasm), EC 3.1.1.5
   1-tetradecanoyl-sn-glycerol 3-phosphate + H2O -> Glycerol 3-phosphate + H+ + Tetradecanoate (n-C14:0)  (periplasm)

74. Phospholipase A2 (phosphatidylglycerol, n-C14:0) (periplasm)
   H2O + Phosphatidylglycerol (ditetradecanoyl, n-C14:0) -> 1-Acyl-sn-glycero-3-phosphoglycerol (n-C14:0) + H+ + Tetradecanoate (n-C14:0)  (periplasm)

75. Lysophospholipase L1 (2-acylglycerophosphoglycerol, n-C14:0) (periplasm)
   1-Acyl-sn-glycero-3-phosphoglycerol (n-C14:0) + H2O -> Glycerophosphoglycerol + H+ + Tetradecanoate (n-C14:0)  (periplasm)

76. Cardiolipin synthase (periplasmic, n-C14:1)
   2 Phosphatidylglycerol (ditetradec-7-enoyl, n-C14:1) <-> Cardiolipin (tetratetradec-7-enoyl, n-C14:1) + Glycerol  (periplasm)
   Genes: WP_048875651.1

77. Cardiolipin hydrolase (periplasm, n-C14:1)
   Cardiolipin (tetratetradec-7-enoyl, n-C14:1) + H2O -> H+ + 1,2-ditetradec-7-enoyl-sn-glycerol 3-phosphate + Phosphatidylglycerol (ditetradec-7-enoyl, n-C14:1)  (periplasm)

78. Phosphatidate phosphatase (periplasmic, n-C14:1)
   H2O + 1,2-ditetradec-7-enoyl-sn-glycerol 3-phosphate -> 1,2-Diacyl-sn-glycerol (ditetradec-7-enoyl, n-C14:1) + Phosphate  (periplasm)

79. Phospholipase A2 (phosphatidate, n-C14:1) (periplasm), EC 3.1.1.4
   H2O + 1,2-ditetradec-7-enoyl-sn-glycerol 3-phosphate -> 1-tetradec-7-enoyl-sn-glycerol 3-phosphate + H+ + Tetradecenoate (n-C14:1)  (periplasm)

80. Lysophospholipase L1 (2-acylglycerophosphotidate, n-C14:1) (periplasm), EC 3.1.1.5
   1-tetradec-7-enoyl-sn-glycerol 3-phosphate + H2O -> Glycerol 3-phosphate + H+ + Tetradecenoate (n-C14:1)  (periplasm)

81. Cardiolipin synthase (periplasmic, n-C16:0)
   2 Phosphatidylglycerol (dihexadecanoyl, n-C16:0) <-> Cardiolipin (tetrahexadecanoyl, n-C16:0) + Glycerol  (periplasm)
   Genes: WP_048875651.1

82. Cardiolipin hydrolase (periplasm, n-C16:0)
   Cardiolipin (tetrahexadecanoyl, n-C16:0) + H2O -> H+ + 1,2-dihexadecanoyl-sn-glycerol 3-phosphate + Phosphatidylglycerol (dihexadecanoyl, n-C16:0)  (periplasm)

83. Phospholipase A2 (phosphatidate, n-C16:0) (periplasm), EC 3.1.1.4
   H2O + 1,2-dihexadecanoyl-sn-glycerol 3-phosphate -> 1-hexadecanoyl-sn-glycerol 3-phosphate + H+ + Hexadecanoate (n-C16:0)  (periplasm)

84. Lysophospholipase L1 (2-acylglycerophosphotidate, n-C16:0) (periplasm), EC 3.1.1.5
   1-hexadecanoyl-sn-glycerol 3-phosphate + H2O -> Glycerol 3-phosphate + H+ + Hexadecanoate (n-C16:0)  (periplasm)

85. Phospholipase A2 (phosphatidylglycerol, n-C16:0) (periplasm)
   H2O + Phosphatidylglycerol (dihexadecanoyl, n-C16:0) -> 1-Acyl-sn-glycero-3-phosphoglycerol (n-C16:0) + H+ + Hexadecanoate (n-C16:0)  (periplasm)

86. Lysophospholipase L1 (2-acylglycerophosphoglycerol, n-C16:0) (periplasm)
   1-Acyl-sn-glycero-3-phosphoglycerol (n-C16:0) + H2O -> Glycerophosphoglycerol + H+ + Hexadecanoate (n-C16:0)  (periplasm)

87. Cardiolipin synthase (periplasmic, n-C16:1)
   2 Phosphatidylglycerol (dihexadec-9-enoyl, n-C16:1) <-> Cardiolipin (tetrahexadec-9-enoyl, n-C16:1) + Glycerol  (periplasm)
   Genes: WP_048875651.1

88. Cardiolipin hydrolase (periplasm, n-C16:1)
   Cardiolipin (tetrahexadec-9-enoyl, n-C16:1) + H2O -> H+ + 1,2-dihexadec-9-enoyl-sn-glycerol 3-phosphate + Phosphatidylglycerol (dihexadec-9-enoyl, n-C16:1)  (periplasm)

89. Phosphatidate phosphatase (periplasmic, n-C16:1)
   H2O + 1,2-dihexadec-9-enoyl-sn-glycerol 3-phosphate -> 1,2-Diacyl-sn-glycerol (dihexadec-9-enoyl, n-C16:1) + Phosphate  (periplasm)

90. Phospholipase A2 (phosphatidate, n-C16:1) (periplasm)
   H2O + 1,2-dihexadec-9-enoyl-sn-glycerol 3-phosphate -> 1-hexadec-9-enoyl-sn-glycerol 3-phosphate + H+ + Hexadecenoate (n-C16:1)  (periplasm)

91. Lysophospholipase L1 (2-acylglycerophosphotidate, n-C16:1) (periplasm)
   1-hexadec-9-enoyl-sn-glycerol 3-phosphate + H2O -> Glycerol 3-phosphate + H+ + Hexadecenoate (n-C16:1)  (periplasm)

92. Cardiolipin synthase (periplasmic, n-C18:0)
   2 Phosphatidylglycerol (dioctadecanoyl, n-C18:0) <-> Cardiolipin (tetraoctadecanoyl, n-C18:0) + Glycerol  (periplasm)
   Genes: WP_048875651.1

93. Cardiolipin hydrolase (periplasm, n-C18:0)
   Cardiolipin (tetraoctadecanoyl, n-C18:0) + H2O -> H+ + 1,2-dioctadecanoyl-sn-glycerol 3-phosphate + Phosphatidylglycerol (dioctadecanoyl, n-C18:0)  (periplasm)

94. Phospholipase A2 (phosphatidate, n-C18:0) (periplasm), EC 3.1.1.4
   H2O + 1,2-dioctadecanoyl-sn-glycerol 3-phosphate -> 1-octadecanoyl-sn-glycerol 3-phosphate + H+ + Octadecanoate (n-C18:0)  (periplasm)

95. Lysophospholipase L1 (2-acylglycerophosphotidate, n-C18:0) (periplasm), EC 3.1.1.5
   1-octadecanoyl-sn-glycerol 3-phosphate + H2O -> Glycerol 3-phosphate + H+ + Octadecanoate (n-C18:0)  (periplasm)

96. Phospholipase A2 (phosphatidylglycerol, n-C18:0) (periplasm)
   H2O + Phosphatidylglycerol (dioctadecanoyl, n-C18:0) -> 1-Acyl-sn-glycero-3-phosphoglycerol (n-C18:0) + H+ + Octadecanoate (n-C18:0)  (periplasm)

97. Lysophospholipase L1 (2-acylglycerophosphoglycerol, n-C18:0) (periplasm)
   1-Acyl-sn-glycero-3-phosphoglycerol (n-C18:0) + H2O -> Glycerophosphoglycerol + H+ + Octadecanoate (n-C18:0)  (periplasm)

98. Cardiolipin synthase (periplasmic, n-C18:1)
   2 Phosphatidylglycerol (dioctadec-11-enoyl, n-C18:1) <-> Cardiolipin (tetraoctadec-11-enoyl, n-C18:1) + Glycerol  (periplasm)
   Genes: WP_048875651.1

99. Cardiolipin hydrolase (periplasm, n-C18:1)
   Cardiolipin (tetraoctadec-11-enoyl, n-C18:1) + H2O -> H+ + 1,2-dioctadec-11-enoyl-sn-glycerol 3-phosphate + Phosphatidylglycerol (dioctadec-11-enoyl, n-C18:1)  (periplasm)

100. Phosphatidate phosphatase (periplasmic, n-C18:1)
   H2O + 1,2-dioctadec-11-enoyl-sn-glycerol 3-phosphate -> 1,2-Diacyl-sn-glycerol (dioctadec-11-enoyl, n-C18:1) + Phosphate  (periplasm)

101. Phospholipase A2 (phosphatidate, n-C18:1) (periplasm)
   H2O + 1,2-dioctadec-11-enoyl-sn-glycerol 3-phosphate -> 1-octadec-11-enoyl-sn-glycerol 3-phosphate + H+ + Octadecenoate (n-C18:1)  (periplasm)

102. Lysophospholipase L1 (2-acylglycerophosphotidate, n-C18:1) (periplasm)
   1-octadec-11-enoyl-sn-glycerol 3-phosphate + H2O -> Glycerol 3-phosphate + H+ + Octadecenoate (n-C18:1)  (periplasm)

103. Phospholipase A2 (phosphatidylglycerol, n-C18:1) (periplasm)
   H2O + Phosphatidylglycerol (dioctadec-11-enoyl, n-C18:1) -> 1-Acyl-sn-glycero-3-phosphoglycerol (n-C18:1) + H+ + Octadecenoate (n-C18:1)  (periplasm)

104. Lysophospholipase L1 (2-acylglycerophosphoglycerol, n-C18:1) (periplasm)
   1-Acyl-sn-glycero-3-phosphoglycerol (n-C18:1) + H2O -> Glycerophosphoglycerol + H+ + Octadecenoate (n-C18:1)  (periplasm)

105. Phosphatidylglycerol phosphate phosphatase (periplasm, n-C14:0)
   H2O + Phosphatidylglycerophosphate (ditetradecanoyl, n-C14:0) -> Phosphatidylglycerol (ditetradecanoyl, n-C14:0) + Phosphate  (periplasm)
   Genes: WP_048875004.1

106. Phosphatidylglycerol phosphate phosphatase (periplasm, n-C14:1)
   H2O + Phosphatidylglycerophosphate (ditetradec-7-enoyl, n-C14:1) -> Phosphatidylglycerol (ditetradec-7-enoyl, n-C14:1) + Phosphate  (periplasm)
   Genes: WP_048875004.1

107. Phosphatidylglycerol phosphate phosphatase (periplasm, n-C16:0), EC 3.1.3.27
   H2O + Phosphatidylglycerophosphate (dihexadecanoyl, n-C16:0) -> Phosphatidylglycerol (dihexadecanoyl, n-C16:0) + Phosphate  (periplasm)
   Genes: WP_048875004.1

108. Phosphatidylglycerol phosphate phosphatase (periplasm, n-C16:1), EC 3.1.3.27
   H2O + Phosphatidylglycerophosphate (dihexadec-9-enoyl, n-C16:1) -> Phosphatidylglycerol (dihexadec-9-enoyl, n-C16:1) + Phosphate  (periplasm)
   Genes: WP_048875004.1

109. Phosphatidylglycerol phosphate phosphatase (periplasm, n-C18:0), EC 3.1.3.27
   H2O + Phosphatidylglycerophosphate (dioctadecanoyl, n-C18:0) -> Phosphatidylglycerol (dioctadecanoyl, n-C18:0) + Phosphate  (periplasm)
   Genes: WP_048875004.1

110. Phosphatidylglycerol phosphate phosphatase (periplasm, n-C18:1), EC 3.1.3.27
   H2O + Phosphatidylglycerophosphate (dioctadec-11-enoyl, n-C18:1) -> Phosphatidylglycerol (dioctadec-11-enoyl, n-C18:1) + Phosphate  (periplasm)
   Genes: WP_048875004.1

111. Phospholipase A1 (phosphatidylethanolamine, n-C14:1) (periplasm)
   H2O + Phosphatidylethanolamine (ditetradec-7-enoyl, n-C14:1) -> 2-Acyl-sn-glycero-3-phosphoethanolamine (n-C14:1) + H+ + Tetradecenoate (n-C14:1)  (periplasm)

112. Phospholipase A2 (phosphatidylethanolamine, n-C12:0) (periplasm)
   H2O + Phosphatidylethanolamine (didodecanoyl, n-C12:0) -> 1-Acyl-sn-glycero-3-phosphoethanolamine (n-C12:0) + Dodecanoate (n-C12:0) + H+  (periplasm)

113. Lysophospholipase L1 (2-acylglycerophosphoethanolamine, n-C12:0) (periplasm)
   1-Acyl-sn-glycero-3-phosphoethanolamine (n-C12:0) + H2O -> Dodecanoate (n-C12:0) + Sn-Glycero-3-phosphoethanolamine + H+  (periplasm)

114. Phospholipase A2 (phosphatidylethanolamine, n-C14:0) (periplasm)
   H2O + Phosphatidylethanolamine (ditetradecanoyl, n-C14:0) -> 1-Acyl-sn-glycero-3-phosphoethanolamine (n-C14:0) + H+ + Tetradecanoate (n-C14:0)  (periplasm)

115. Lysophospholipase L1 (2-acylglycerophosphoethanolamine, n-C14:0) (periplasm)
   1-Acyl-sn-glycero-3-phosphoethanolamine (n-C14:0) + H2O -> Sn-Glycero-3-phosphoethanolamine + H+ + Tetradecanoate (n-C14:0)  (periplasm)

116. Phospholipase A2 (phosphatidylethanolamine, n-C16:0) (periplasm)
   H2O + Phosphatidylethanolamine (dihexadecanoyl, n-C16:0) -> 1-Acyl-sn-glycero-3-phosphoethanolamine (n-C16:0) + H+ + Hexadecanoate (n-C16:0)  (periplasm)

117. Lysophospholipase L1 (2-acylglycerophosphoethanolamine, n-C16:0) (periplasm)
   1-Acyl-sn-glycero-3-phosphoethanolamine (n-C16:0) + H2O -> Sn-Glycero-3-phosphoethanolamine + H+ + Hexadecanoate (n-C16:0)  (periplasm)

118. Phospholipase A2 (phosphatidylethanolamine, n-C16:1) (periplasm)
   H2O + Phosphatidylethanolamine (dihexadec-9enoyl, n-C16:1) -> 1-Acyl-sn-glycero-3-phosphoethanolamine (n-C16:1) + H+ + Hexadecenoate (n-C16:1)  (periplasm)

119. Lysophospholipase L1 (2-acylglycerophosphoethanolamine, n-C16:1) (periplasm)
   1-Acyl-sn-glycero-3-phosphoethanolamine (n-C16:1) + H2O -> Sn-Glycero-3-phosphoethanolamine + H+ + Hexadecenoate (n-C16:1)  (periplasm)

120. Phospholipase A2 (phosphatidylethanolamine, n-C18:0) (periplasm)
   H2O + Phosphatidylethanolamine (dioctadecanoyl, n-C18:0) -> 1-Acyl-sn-glycero-3-phosphoethanolamine (n-C18:0) + H+ + Octadecanoate (n-C18:0)  (periplasm)

121. Lysophospholipase L1 (2-acylglycerophosphoethanolamine, n-C18:0) (periplasm)
   1-Acyl-sn-glycero-3-phosphoethanolamine (n-C18:0) + H2O -> Sn-Glycero-3-phosphoethanolamine + H+ + Octadecanoate (n-C18:0)  (periplasm)

122. Phospholipase A2 (phosphatidylethanolamine, n-C18:1) (periplasm)
   H2O + Phosphatidylethanolamine (dioctadec-11-enoyl, n-C18:1) -> 1-Acyl-sn-glycero-3-phosphoethanolamine (n-C18:1) + H+ + Octadecenoate (n-C18:1)  (periplasm)

123. Lysophospholipase L1 (2-acylglycerophosphoethanolamine, n-C18:1) (periplasm)
   1-Acyl-sn-glycero-3-phosphoethanolamine (n-C18:1) + H2O -> Sn-Glycero-3-phosphoethanolamine + H+ + Octadecenoate (n-C18:1)  (periplasm)

Subsystem: Glycerophospholipid metabolism